One subsystem of Galagan2015 (erolkavvas/iEK1011_materials), a genome-scale metabolic model of Mycobacterium tuberculosis H37Rv: 61 reactions and 62 genes.

1. alpha,alpha-trehalose- phosphate synthase otsA
   G6P + UDPG -> UDP + TRE6P  (cytoplasm)
   Genes: otsA

2. polyketide synthase, pks12, msl6
   HEXANOYL_COA + 5 SMMALONYLCOA + 5 MALCOA + 20 NADPH -> PENTA_METHYL_TRICONTANOYL + 11 COA + 20 NADP + 10 CO2  (cytoplasm)
   Genes: pks12

3. polyketide synthase, pks12, msl7
   PENTA_METHYL_TRICONTANOYL + COA -> PENTA_METHYL_TRICONTANOYL_COA  (cytoplasm)
   Genes: pks12

4. R617
   PENTA_METHYL_TRICONTANOYL_COA + ATP -> PHOSPHO_PENTA_METHYL_TRICONTANOYL_COA + ADP  (cytoplasm)

5. chorismate pyruvate-lyase
   CHOR -> HBA + PYR  (cytoplasm)
   Genes: Rv2949c

6. polyketide synthase, pks15/1, frameshift in H37Rv
   ATP + 8 MALCOA + 16 NADPH + HBA -> PHPAA_COA + 7 COA + 9 CO2 + PPi + AMP  (cytoplasm)
   Genes: pks15 and pks1

7. phenolpthiocerol synthase ppsA - ppsE, fadD26, fadD28, pks7
   PHPAA_COA + 2 SMMALONYLCOA + 3 MALCOA -> 5 COA + 5 CO2 + PHENOLPHTHIODIOLONE_A  (cytoplasm)
   Genes: ppsA and ppsB and ppsC and ppsD and ppsE and fadD26 and fadD28 and pks7

8. phenolphthiodiolone reductase
   NADPH + PHENOLPHTHIODIOLONE_A -> NADP + PPTT  (cytoplasm)
   Genes: Rv2951c

9. methylase
   SAM + PPTT -> SAH + PPTC  (cytoplasm)
   Genes: Rv2952

10. polyketide-associated protein, papA5
   2 MYCOCEROSOYL_MAS + PPTC -> 2 MAS + PHDIM_CYTO  (cytoplasm)
   Genes: papA5

11. RND permease, mmpL7 AND drrABC transporter
   PHDIM_CYTO -> PHDIM  (cytoplasm)
   Genes: mmpL7 and drrA and drrB and drrC

12. glycosyl transferase
   DTDPRHAM + PHDIM -> PHDIMRHAM1 + DTDP  (cytoplasm)
   Genes: Rv2962c

13. glycosyltransferase
   0.778 SAM + 0.259 MYCOSIDE_B + 0.259 GDPFUC + 0.259 DTDP -> 0.778 SAH + PGL_TB  (cytoplasm)
   Genes: Rv2957

14. glycosyl transferase
   DTDPRHAM + PHDIMRHAM1 -> DTDP + PHDIMRHAM2  (cytoplasm)
   Genes: Rv2958c

15. methyltransferase
   SAM + PHDIMRHAM2 -> SAH + MYCOSIDE_B  (cytoplasm)
   Genes: Rv2959c

16. pthiocerol synthase ppsA - ppsE
   2 SMMALONYLCOA + ATP + 3 MALCOA + 5 NADPH + DOCOSANOYL_COA -> 5 NADP + 5 CO2 + PPi + AMP + PHTHIODIOLONE_A  (cytoplasm)
   Genes: ppsA and ppsB and ppsC and ppsD and ppsE

17. phthiodiolone reductase
   NADPH + PHTHIODIOLONE_A -> PTT + NADP  (cytoplasm)
   Genes: Rv2951c

18. methyltransferase
   PTT + SAM -> PTC + SAH  (cytoplasm)
   Genes: Rv2952

19. polyketide-associated protein, papA5
   PTC + 2 MYCOCEROSOYL_MAS -> DIM_CYTO + 2 MAS  (cytoplasm)
   Genes: papA5

20. RND permease, mmpL7 AND drrABC transporter
   0.436 DIM_CYTO -> DIM  (cytoplasm)
   Genes: mmpL7 and drrA and drrB and drrC

21. mas-like gene, msl3
   OCTADECANOYL_COA + 3 RMMALONYLACP + 6 NADPH -> COA + 6 NADP + 3 CO2 + 2 ACP + MYCOLIPANOIC_ACP  (cytoplasm)
   Genes: pks3 and pks4

22. mas-like gene, msl4
   OCTADECANOYL_COA + 3 RMMALONYLACP + 5 NADPH -> MYCOLIPENOYL_ACP + COA + 5 NADP + 3 CO2 + 2 ACP  (cytoplasm)
   Genes: pks3 and papA3

23. mas-like gene, msl5
   OCTADECANOYL_COA + 3 RMMALONYLACP + 4 NADPH -> COA + 4 NADP + 3 CO2 + MYCOLIPDIENOYL_ACP + 2 ACP  (cytoplasm)
   Genes: pks3 and mmpL10

24. alanine racemase
   ALA <-> DALA  (cytoplasm)
   Genes: alr

25. D-alanine-D-alanine ligase
   2 DALA + ATP -> PI + ALAALA + ADP  (cytoplasm)
   Genes: ddlA

26. UDP-N-acetylmuramoylalanyl-D-glutamate-2,6-diaminopimelate-D-alanyl-D-alanyl ligase
   ATP + UDP[NAM:NGM]AGMDAPIM + ALAALA -> PI + UDP[NAM:NGM]AGMDAPIMAA + ADP  (cytoplasm)
   Genes: murF

27. Probable phospho-N-acetylmuramoyl-pentappeptidetransferase MurX (Lipid 1 formation)
   DPP + UDP[NAM:NGM]AGMDAPIMAA <-> LIPID1 + UMP  (cytoplasm)
   Genes: murX

28. UDP-N-acetylglucosamine-N-acetylmuramyl(pentapeptide) phosphoryl-undecaprenyl-N-acetylglucoasmine transferase (Lipid 2 formation)
   UDPNAG + LIPID1 -> UDP + LIPID2  (cytoplasm)
   Genes: murG

29. R729
   NH3 + ATP + LIPID2 -> PI + ADP + LIPID2_AMIDATED  (cytoplasm)

30. R730
   LIPID2_AMIDATED -> PEPTIDOGLYCAN + DPP  (cytoplasm)

31. phosphoribose:decaprenyl ribosyltransferase
   PRPP + DPP -> DPPPR + PPi  (cytoplasm)
   Genes: ubiA

32. decaprenylphosphoryl-5-phosphoribose phosphatase
   DPPPR -> DPPR + PI  (cytoplasm)

33. decaprenylphosphoryl-beta-D-ribose epimerase
   DPPR -> ARAFDPP  (cytoplasm)
   Genes: dprE1 and dprE2

34. arabinosyl transferases aftA
   GALACTANDPP + ARAFDPP <-> DPP + ARA[1]GALACTANDPP  (cytoplasm)
   Genes: aftA

35. arabinosyl transferases embA and embB
   ARA[1]GALACTANDPP + 70 ARAFDPP <-> 70 DPP + ARABINOGALACTANDPP  (cytoplasm)
   Genes: embA or embB

36. unidentified enzymes(s)
   30 PEPTIDOGLYCAN + ARABINOGALACTANDPP -> DPP + ARABINOGALACTAN_PEPTIDOGLYCAN  (cytoplasm)

37. Unidentified transferase
   DPP + UDPNAG -> NAGDPP + UMP  (cytoplasm)

38. Rhamnosyl transferase wbbL, wbbL2
   NAGDPP + DTDPRHAM -> RHAMNAGDPP + DTDP  (cytoplasm)
   Genes: wbbL1 or wbbL2

39. bifunctional UDP-galactofuranosyl transferase glfT
   RHAMNAGDPP + 30 UDPGALF <-> 30 UDP + GALACTANDPP  (cytoplasm)
   Genes: glfT2

40. alpha-D-glucose-1-phosphate thymidylyl-transferase rmlA
   DTTP + G1P -> DTDPGLC + PPi  (cytoplasm)
   Genes: rmlA

41. dTDP-glucose-4,6-dehydratase rmlB/rmlB2/rmlB3/epiB
   DTDPGLC <-> DTDP4DH6DGLC  (cytoplasm)
   Genes: rmlB or galE1 or Rv3468c or Rv3784

42. dTDP-4-dehydrorhamnose 3,5-epimerase rmlC
   DTDP4DH6DGLC -> DTDP4DH6DMAN  (cytoplasm)
   Genes: rmlC

43. WhiB-like regulatory protein rmlD
   DTDP4DH6DMAN + NADPH -> DTDPRHAM + NADP  (cytoplasm)
   Genes: whiB2

44. UDP-galactopyranose mutase glf
   UDPGAL -> UDPGALF  (cytoplasm)
   Genes: glf

45. phosphoglucomutase
   GA1P <-> GA6P  (cytoplasm)
   Genes: pgmA

46. glutamine-fructose-6-phosphate transaminase
   GLN + F6P <-> GLU + GA6P  (cytoplasm)
   Genes: glmS

47. glucosamine-6-phosphate deaminase
   GA6P <-> NH3 + F6P  (cytoplasm)

48. glutamate racemase, murI
   GLU -> DGLU  (cytoplasm)
   Genes: murI

49. UDP-N-acetylmuramoylalanine D-glutamate ligase, murD
   ATP + UDP[NAM:NGM]ALA + DGLU -> PI + ADP + UDP[NAM:NGM]ALAGLU  (cytoplasm)
   Genes: murD

50. UDP-N-acetylmuramoylalanyl-D-glutamate-2,6-diaminopimelate ligase
   MDAPIM + ATP + UDP[NAM:NGM]ALAGLU -> UDP[NAM:NGM]AGMDAPIM + PI + ADP  (cytoplasm)
   Genes: murE

51. glucosamine-1-phosphate N-acetyltransferase
   ACCOA + GA1P <-> NAGA1P + COA  (cytoplasm)

52. UDP-N-acetylglucosamine-pyrophosphorylase
   NAGA1P + UTP -> UDPNAG + PPi  (cytoplasm)
   Genes: glmU

53. UDP-N-acetylglucosamine enolpyruvoyl transferase : murA
   UDPNAG + PEP <-> UDPNAGPEE  (cytoplasm)
   Genes: murA

54. UDP-N-acetylenolpyruvoylglucosamine reductase
   UDPNAGPEE + NADPH -> UDPNAM + NADP  (cytoplasm)
   Genes: murB

55. UDP-N-acetylmuramic acid hydroxylase, namH
   UDPNAM + NADPH -> UDPNGM + NADP  (cytoplasm)
   Genes: Rv3818

56. UDP-N-acetylmuramate-alanine ligase
   ALA + ATP + 0.3 UDPNAM + 0.7 UDPNGM <-> UDP[NAM:NGM]ALA + PI + ADP  (cytoplasm)
   Genes: murC

57. phosphatidylserine decarboxylase
   1.23 PS -> PE + 1.23 CO2  (cytoplasm)
   Genes: psd

58. artificial reaction
   0.082 AC2PIM2 + 0.082 AC2PIM1 + 0.082 AC3PIM5 + 0.082 AC4PIM7 + 0.082 AC4PIM6 -> PIMS  (cytoplasm)

59. cardiolipin synthase
   0.647 PG + 0.647 CDPDG -> 0.647 CMP + CL  (cytoplasm)
   Genes: pgsA2

60. alpha-mannosyltransferase
   0.2 AC3PIM2 + 3.6 PPM -> 3.6 DPP + LM  (cytoplasm)

61. GLUCAN
   5.5 GLC -> GLUCAN  (cytoplasm)

Genes: otsA, pks12, Rv2949c, ppsA, ppsB, ppsC, ppsD, ppsE, Rv2951c, Rv2952, papA5, pks15, pks1, fadD26, fadD28, pks7, mmpL7, drrA, drrB, drrC, Rv2962c, Rv2958c, Rv2959c, pks3, pks4, papA3, mmpL10, ubiA, dprE1, dprE2, alr, ddlA, wbbL1, wbbL2, glfT2, aftA, embA, embB, rmlA, rmlB, galE1, Rv3468c, Rv3784, rmlC, whiB2, glf, glmS, murI, pgmA, glmU, murA, murB, Rv3818, murC, murD, murE, murF, murX, murG, psd, pgsA2, Rv2957

Subsystem: Membrane metabolism